Cardiolipin Biosynthesis CL(16:0/20:0/20:0/20:0) (SMP0098623, PW099646)

Organism: Drosophila melanogaster
Category: Metabolic

Steps
1. NADH + Dihydroxyacetone phosphate + Hydrogen Ion => NAD + Glycerol 3-phosphate; catalysed by Glycerol-3-phosphate dehydrogenase [NAD(+)], cytoplasmic (Gpdh)
2. Palmityl-CoA + Glycerol 3-phosphate => Coenzyme A + LPA(16:0/0:0); catalysed by BcDNA.GH07066 (mino)
3. Eicosanoyl-CoA + LPA(16:0/0:0) => Coenzyme A + PA(16:0/20:0); catalysed by 1-acyl-sn-glycerol-3-phosphate acyltransferase (Agpat1)
4. Transport: PA(16:0/20:0) [Mitochondrial Outer Membrane] => PA(16:0/20:0) [Mitochondrial Inner Membrane]
5. Cytidine triphosphate + PA(16:0/20:0) => CDP-DG(16:0/20:0) + Pyrophosphate; catalysed by Phosphatidate cytidylyltransferase (CdsA-RA); EC 2.7.7.41
6. CDP-DG(16:0/20:0) + Glycerol 3-phosphate => PGP(16:0/20:0) + Cytidine monophosphate; catalysed by CDP-diacylglycerol--glycerol-3-phosphate 3-phosphatidyltransferase (PL D); EC 2.7.8.5
7. PGP(16:0/20:0) + Water => PG(16:0/20:0) + Phosphate; catalysed by Phosphatidylglycerophosphatase and protein-tyrosine phosphatase 1 (PTPMT1)
8. PG(16:0/20:0) + CDP-DG(20:0/20:0) => Cytidine monophosphate + CL(16:0/20:0/20:0/20:0); catalysed by Probable cardiolipin synthase (CMP-forming) (CLS)

Linked pathways
Glycolysis via Dihydroxyacetone phosphate

Proteins
Phosphatidate cytidylyltransferase (CdsA-RA, B6IDT4); BcDNA.GH07066 (mino, Q9Y137); 1-acyl-sn-glycerol-3-phosphate acyltransferase (Agpat1, Q9VYJ4); Glycerol-3-phosphate dehydrogenase [NAD(+)], cytoplasmic (Gpdh, Q9VML0); CDP-diacylglycerol--glycerol-3-phosphate 3-phosphatidyltransferase (PL D, Q9VE36); Phosphatidylglycerophosphatase and protein-tyrosine phosphatase 1 (PTPMT1, Q9VCI6); Probable cardiolipin synthase (CMP-forming) (CLS, Q9VBN4)

Metabolites
CDP-DG(16:0/20:0); CDP-DG(20:0/20:0); CL(16:0/20:0/20:0/20:0); Coenzyme A; Cytidine monophosphate; Cytidine triphosphate; Dihydroxyacetone phosphate; Eicosanoyl-CoA; Glycerol 3-phosphate; Hydrogen Ion; LPA(16:0/0:0); NAD; NADH; PA(16:0/20:0); PG(16:0/20:0); PGP(16:0/20:0); Palmityl-CoA; Phosphate; Pyrophosphate; Water

Description
Cardiolipin (CL) is an important component of the inner mitochondrial membrane where it constitutes about 20% of the total lipid composition. It is essential for the optimal function of numerous enzymes that are involved in mitochondrial energy metabolism (Wikipedia). Cardiolipin biosynthesis occurs mainly in the mitochondria, but there also exists an alternative synthesis route for CDP-diacylglycerol that takes place in the endoplasmic reticulum. This second route may supplement this pathway. All membrane-localized enzymes are coloured dark green in the image. First, dihydroxyacetone phosphate (or glycerone phosphate) from glycolysis is used by the cytosolic enzyme glycerol-3-phosphate dehydrogenase [NAD(+)] to synthesize sn-glycerol 3-phosphate. Second, the mitochondrial outer membrane enzyme glycerol-3-phosphate acyltransferase esterifies an acyl-group to the sn-1 position of sn-glycerol 3-phosphate to form 1-acyl-sn-glycerol 3-phosphate (lysophosphatidic acid or LPA). Third, the enzyme 1-acyl-sn-glycerol-3-phosphate acyltransferase converts LPA into phosphatidic acid (PA or 1,2-diacyl-sn-glycerol 3-phosphate) by esterifying an acyl-group to the sn-2 position of the glycerol backbone. PA is then transferred to the inner mitochondrial membrane to continue cardiolipin synthesis. Fourth, magnesium-dependent phosphatidate cytidylyltransferase catalyzes the conversion of PA into CDP-diacylglycerol. Fifth, CDP-diacylglycerol--glycerol-3-phosphate 3-phosphatidyltransferase synthesizes phosphatidylglycerophosphate (PGP). Sixth, phosphatidylglycerophosphatase and protein-tyrosine phosphatase dephosphorylates PGP to form phosphatidylglycerol (PG). Last, cardiolipin synthase catalyzes the synthesis of cardiolipin by transferring a phosphatidyl group from a second CDP-diacylglycerol to PG. It requires a divalent metal cation cofactor.